SRR9220722.asm1 (Gibbons-Lab/2021_microbiome_course_data): Lysine biosynthesis
Organism: an organism or community that the file does not name
7 reactions and 5 genes.
The model file names no subsystems; reactions are grouped by the subsystem or pathway that their identifiers have in BiGG, VMH, KEGG or MetaCyc, so a group may be only a fragment of its pathway.

reaction | equation | compartment | EC | gene rule | PMID
Dihydrodipicolinate reductase (NADH) reversible | 2,3-Dihydrodipicolinate + H+ + NADH -> NAD+ + 2,3,4,5-Tetrahydrodipicolinate | cytosol | 1.3.1.26 | k141_169_197 | -
L-2,3,4,5-tetrahydrodipicolinate N2-acetyltransferase | Acetyl-CoA + H2O + 2,3,4,5-Tetrahydrodipicolinate <-> CoA + N-Acetyl-L-2-amino-6-oxopimelate | cytosol | 2.3.1.-, 2.3.1.89 | k141_105_145 | -
E N-acetyl-L,L-diaminopimelate aminotransferase | L-Glutamate + N-Acetyl-L-2-amino-6-oxopimelate <-> 2-Oxoglutarate + N6-Acetyl-LL-2,6-diaminoheptanedioate | cytosol | 2.6.1.- | k141_59_192 | -
AACT | Acetyl-CoA + 2-Oxoglutarate + H2O + 2 H+ <-> CoA + 2 Hydroxybutane 1 2 4 tricarboxylate C7H7O7 | cytosol | - | k141_169_241 | -
HCITI | 2 Hydroxybutane 1 2 4 tricarboxylate C7H7O7 <-> Homoisocitrate C7H7O7 | cytosol | - | - | -
HICITD | Homoisocitrate C7H7O7 + NAD+ <-> 2 Oxoadipate + CO2 + 3 H+ + NADH | cytosol | - | k141_169_241 | -
N-acetyl-L,L-diaminopimelate deacetylase | H2O + N6-Acetyl-LL-2,6-diaminoheptanedioate <-> LL-2,6-Diaminoheptanedioate + Acetate | cytosol | 3.5.1.47 | k141_29_75 | -

Genes: k141_169_241, k141_59_192, k141_29_75, k141_169_197, k141_105_145